One subsystem of Path2Models BMID000000140621, a genome-scale metabolic model of Azorhizobium caulinodans (strain ATCC 43989 / DSM 5975 / ORS 571): 7 reactions and 6 genes.
The model assigns no subsystems; reactions are grouped by the KEGG pathway of their KEGG reaction, so a group may be only a fragment of its pathway. Arrows are two-way because the pipeline did not curate directions.

reaction | equation | compartment | EC | gene rule | PMID
salicylate,NADH:oxygen oxidoreductase (1-hydroxylating, decarboxylating) | 2 H(+) + NADH(2-) + salicylate + dioxygen <-> CO(2) + catechol + H2O + NAD(+) | intracellular | 1.14.13.1 | AZC_3543 or MetaCyc_GJF3_3582_MONOMER | -
salicylate,NADH:oxygen oxidoreductase (1-hydroxylating,decarboxylating) | H(+) + H(+) + NADH(2-) + dioxygen + 3-methylsalicylate <-> 3-methylcatechol + CO(2) + H2O + NAD(+) | intracellular | 1.14.13.1 | AZC_3543 | -
salicylate,NADH:oxygen oxidoreductase (1-hydroxylating,decarboxylating) | H(+) + H(+) + NADH(2-) + dioxygen + 4-Hydroxymethylsalicylate <-> 4-Hydroxymethylcatechol + CO(2) + H2O + NAD(+) | intracellular | 1.14.13.1 | AZC_3543 | -
salicylate,NADH:oxygen oxidoreductase (1-hydroxylating,decarboxylating) | 2 H(+) + NADH(2-) + dioxygen + 4-methylsalicylate <-> CO(2) + H2O + NAD(+) + 4-methylcatechol | intracellular | 1.14.13.1 | AZC_3543 or MetaCyc_GJF3_3582_MONOMER | -
1-hydroxymethylnaphthalene:NAD+ oxidoreductase | H(+) + NADH(2-) + 1-naphthaldehyde <-> (1-naphthyl)methanol + NAD(+) | intracellular | 1.1.1.1 | AZC_0105 or AZC_0320 | -
(2-naphthyl)methanol:NAD+ oxidoreductase | H(+) + NADH(2-) + 2-naphthaldehyde <-> (2-naphthyl)methanol + NAD(+) | intracellular | 1.1.1.1, 1.1.1.90 | AZC_0105 or AZC_0320 | -
2-hydroxy-2H-chromene-2-carboxylate---(3E)-4-(2-hydroxyphenyl)-2-oxobut-3-enoate isomerase | 2-hydroxychromene-2-carboxylate <-> (3E)-4-(2-hydroxyphenyl)-2-oxobut-3-enoate | intracellular | 5.99.1.4 | MetaCyc_GJF3_546_MONOMER or MetaCyc_GJF3_756_MONOMER | -

Subsystem: Naphthalene degradation